Ubiquinone and other terpenoid-quinone biosynthesis in Paraprevotella xylaniphila (metagenomic species pangenome msp_0097)
Subsystem of Gut microbiome atlas model msp_0097, a genome-scale metabolic model of Paraprevotella xylaniphila (metagenomic species pangenome msp_0097). It holds 20 reactions.
The model file names no subsystems; reactions are grouped by the subsystem or pathway that their identifiers have in BiGG, VMH, KEGG or MetaCyc, so a group may be only a fragment of its pathway.

1. L-Tyrosine:2-oxoglutarate aminotransferase (rxn00527), EC 2.6.1.1, 2.6.1.1, 2.6.1.9, 2.6.1.5, 2.6.1.57, 2.6.1.9
   2-Oxoglutarate + L-Tyrosine <-> L-Glutamate + p-hydroxyphenylpyruvate  (cytosol)

2. Chorismate hydroxymutase (rxn01258), EC 5.4.4.2, 5.4.99.6
   Chorismate <-> Isochorismate  (cytosol)

3. 2-succinyl-5-enolpyruvyl-6-hydroxy-3-cyclohexene-1-carboxylate (rxn11702), EC 2.2.1.9
   2-Oxoglutarate + H+ + Isochorismate -> CO2 + 2-Succinyl-5-enolpyruvyl-6-hydroxy-3-cyclohexene-1-carboxylate  (cytosol)

4. 2-succinyl-6-hydroxy-2,4-cyclohexadiene-1-carboxylate synthase (rxn11703), EC 4.2.99.20
   2-Succinyl-5-enolpyruvyl-6-hydroxy-3-cyclohexene-1-carboxylate -> Pyruvate + SHCHC  (cytosol)

5. O-succinylbenzoate-CoA synthase (rxn02832), EC 4.2.1.-, 4.2.1.113
   SHCHC -> H2O + Succinylbenzoate  (cytosol)

6. O-Succinylbenzoate:CoA ligase (AMP-forming) (rxn02831), EC 6.2.1.26
   ATP + CoA + H+ + Succinylbenzoate -> PPi + AMP + Succinylbenzoyl-CoA  (cytosol)

7. rxn05024, EC 4.1.3.36
   H+ + Succinylbenzoyl-CoA -> H2O + 1,4-Dihydroxy-2-naphthoyl-CoA  (cytosol)

8. rxn05023, EC 3.1.2.-
   H2O + 1,4-Dihydroxy-2-naphthoyl-CoA -> CoA + H+ + 1-4-Dihydroxy-2-naphthoate  (cytosol)

9. rxn04673, EC 2.5.1.-
   1-4-Dihydroxy-2-naphthoate + Phytyl diphosphate -> CO2 + PPi + H+ + Demethylphylloquinone  (cytosol)

10. rxn04674, EC 2.1.1.-
   S-Adenosyl-L-methionine + Demethylphylloquinone -> S-Adenosyl-homocysteine + H+ + Vitamin K1  (cytosol)

11. S-adenosyl-L-methionine:2-nonaprenyl-3-methyl-5-hydroxy-6-methoxy- (rxn05003), EC 2.1.1.64
   S-Adenosyl-L-methionine + 3-Demethylubiquinone-9 <-> S-Adenosyl-homocysteine + Ubiquinone-9  (cytosol)

12. 3-demethylubiquinone-9 3-o-methyltransferase (rxn11946), EC 2.1.1.64
   S-Adenosyl-L-methionine + 2-Octaprenyl-3-methyl-5-hydroxy-6-methoxy-1,4-benzoquinone <-> S-Adenosyl-homocysteine + Ubiquinone-8  (cytosol)

13. 2-hexaprenyl-3-methyl-5-hydroxy-6-methoxy-1,4-benzoquinone methyltransferase, mitochondrial (rxn13186), EC 2.1.1.114
   S-Adenosyl-L-methionine + 2-Hexaprenyl-3-methyl-5-hydroxy-6-methoxy-1,4-benzoquinone <-> S-Adenosyl-homocysteine + H+ + Ubiquinone-6  (cytosol)

14. S-adenosyl-L-methionine:3-polyprenylcatechol 1-O-methyltransferase (rxn14029), EC 2.1.1.-
   S-Adenosyl-L-methionine + 3-Polyprenylcatechol <-> S-Adenosyl-homocysteine + 2-Polyprenyl-6-methoxyphenol  (cytosol)

15. S-adenosyl-L-methionine:3-Polyprenyl-4,5-dihydroxylate5-O-methyltransferase (rxn14042), EC 2.1.1.114
   S-Adenosyl-L-methionine + 3-Polyprenyl-4,5-dihydroxybenzoate <-> S-Adenosyl-homocysteine + 3-Polyprenyl-4-hydroxy-5-methoxybenzoate  (cytosol)

16. S-adenosyl-L-methionine:3-hexaprenyl-4,5-dihydroxylate (rxn03224), EC 2.1.1.114
   S-Adenosyl-L-methionine + 3-Hexaprenyl-4,5-dihydroxybenzoate -> S-Adenosyl-homocysteine + H+ + 3-Hexaprenyl-4-hydroxy-5-methoxybenzoate  (cytosol)

17. 2-octaprenyl-6-hydroxyphenol methylase (rxn03395), EC 2.1.1.64
   S-Adenosyl-L-methionine + 2-Octaprenyl-6-hydroxyphenol -> S-Adenosyl-homocysteine + H+ + 2-Octaprenyl-6-methoxyphenol  (cytosol)

18. rxn03397, EC 2.1.1.-
   S-Adenosyl-L-methionine + 2-Octaprenyl-6-methoxy-1,4-benzoquinone -> S-Adenosyl-homocysteine + H+ + 2-Octaprenyl-3-methyl-6-methoxy-1,4-benzoquinone  (cytosol)

19. s-adenosylmethione:2-demethylmenaquinol methyltransferase (rxn06831), EC 2.1.1.-
   S-Adenosyl-L-methionine + H+ + 2dmmq7 -> S-Adenosyl-homocysteine + mql7  (cytosol)

20. rxn07332, EC 2.1.1.-, 2.1.1.295
   S-Adenosyl-L-methionine + 2-Methyl-6-phytylquinol -> S-Adenosyl-homocysteine + H+ + 2,3-Dimethyl-5-phytylquinol  (cytosol)